Arginine biosynthesis - Lacticaseibacillus paracasei Zhang
KEGG pathway lcz00220
Organism: Lacticaseibacillus paracasei Zhang (Prokaryotes > Bacteria > Bacilli > Lacticaseibacillus)
Genes are placed on KEGG's reference pathway by orthology. The organism may not use every step.
Class: Metabolism > Amino acid metabolism

Ornithine-ammonia cycle (module M00978, partly present):
Step 1: Ammonia => L-Glutamine. ATP + L-Glutamate + Ammonia <=> ADP + Orthophosphate + L-Glutamine (R00253, EC 6.3.1.2). Catalysed by glutamine synthetase: LCAZH_0470, LCAZH_1642.
Step 2: L-Glutamine => Carbamoyl phosphate. 2 ATP + L-Glutamine + HCO3- + H2O <=> 2 ADP + Orthophosphate + L-Glutamate + Carbamoyl phosphate (R00575, EC 6.3.5.5). Catalysed by carbamoyl-phosphate synthase large subunit: LCAZH_1441; carbamoyl-phosphate synthase small subunit: LCAZH_1442.
Step 3: Carbamoyl phosphate => L-Citrulline. Reaction R01398. No gene is listed for this step.
Step 4: L-Citrulline => N-(L-Arginino)succinate. ATP + L-Citrulline + L-Aspartate <=> AMP + Diphosphate + N-(L-Arginino)succinate (R01954, EC 6.3.4.5). Catalysed by argininosuccinate synthase: LCAZH_2823.
Step 5: N-(L-Arginino)succinate => L-Arginine. N-(L-Arginino)succinate <=> Fumarate + L-Arginine (R01086, EC 4.3.2.1). Catalysed by argininosuccinate lyase: LCAZH_2824.
Step 6: L-Arginine => CO2 + Ammonia. Reaction R13308. No gene is listed for this step.

Further reactions:
* L-Glutamate <=> Ammonia. L-Glutamate + NADP+ + H2O <=> 2-Oxoglutarate + Ammonia + NADPH + H+ (R00248, EC 1.4.1.4). Catalysed by glutamate dehydrogenase (NADP+): LCAZH_0556.
* L-Glutamine => Ammonia. L-Glutamine + H2O <=> L-Glutamate + Ammonia (R00256, EC 3.5.1.2). Catalysed by phosphoribosylformylglycinamidine synthase subunit PurQ / glutaminase: LCAZH_1743.
